# Bacterial chemotaxis - Haloarcula marismortui ATCC 43049
KEGG pathway hma02030
Organism: Haloarcula marismortui ATCC 43049 (Prokaryotes > Archaea > Methanobacteriota > Haloarcula)
Derived from the reference map by orthology, which does not show that the pathway is active here.
Class: Cellular Processes > Cell motility

Interactions and regulation (reference wiring, genes placed by orthology)
- Key: -> activation, -| inhibition, => induced expression, =| repressed expression, --- binding, -+- dissociation, ..> indirect effect, -/- lost interaction, ... state change.
- cheA3 -> cheY; cheB (phosphorylation)
- cheB -> htr18 group (htr18, htr, htr14, htr15, htr8) (demethylation, inhibition)
- htr18 group -> the complex of cheW2/cheW1 + cheA3
- cheY -+- cheC1 group (cheC1, cheC2, cheA2, cheA1)
- cheC1 group --- cheD
- cheD -> htr18 group
- cheR -> htr18 group (methylation, inhibition)

Genes
- htr18 (rrnAC2425): MCP domain signal transducer [K03406]
- htr (rrnAC2633): MCP domain signal transducer [K03406]
- htr14 (rrnAC2495): MCP domain signal transducer [K03406]
- htr (rrnAC0013): MCP domain signal transducer [K03406]
- htr18 (rrnAC0701): MCP domain signal transducer [K03406]
- htr15 (rrnAC1752): MCP domain signal transducer [K03406]
- htr (rrnAC2091): MCP domain signal transducer [K03406]
- htr (rrnAC2728): putative HAMP and MCP domain signal transducer [K03406]
- htr (rrnAC3281): MCP domain signal transducer [K03406]
- htr8 (rrnAC0976): MCP domain signal transducer [K03406]
- htr (rrnAC0552): MCP domain signal transducer [K03406]
- cheA3 (rrnAC2205): chemotaxis protein CheA [K03407; EC 2.7.13.3]
- cheW2 (rrnAC1484): chemotaxis signal transduction protein CheW [K03408]
- cheW1 (rrnAC2203): chemotaxis protein CheW [K03408]
- cheY (rrnAC2194): chemotaxis protein CheY [K03413]
- cheC1 (rrnAC0528): chemotaxis protein CheC [K03410]
- cheC2 (rrnAC1258): chemotaxis protein CheC [K03410]
- cheA2 (rrnAC2623): CHEA histidine kinase [K03410]
- cheA1 (rrnAC2193): CheA histidine kinase [K03410]
- cheB (rrnAC2204): protein-glutamate methylesterase [K03412; EC 3.1.1.61, 3.5.1.44]
- cheD (rrnAC2192): chemotaxis protein CheD [K03411; EC 3.5.1.44]
- cheR (rrnAC2206): chemotaxis protein methyltransferase CheR [K00575; EC 2.1.1.80]
